Eubacterium_rectale_M104_1_fna_assembly_RAST_fbamodel_SEED_model (hzauzqy/Exogenous-Nutrients), a genome-scale metabolic model of an organism or community that the file does not name: subsystems with one or two reactions
The model file names no subsystems; reactions are grouped by the subsystem or pathway that their identifiers have in BiGG, VMH, KEGG or MetaCyc, so a group may be only a fragment of its pathway.

Benzoate degradation
1. (S)-3-Hydroxybutanoyl-CoA:NADP+ oxidoreductase, EC 1.1.1.157
   H+ + NADPH + Acetoacetyl-CoA => NADP + (S)-3-Hydroxybutyryl-CoA  (cytosol_0)
   Genes: COBRAProtein2 [Eubacterium_rectale_M104_1.fna_assembly.RAST.CDS.2330]
2. 4-Carboxymuconolactone carboxy-lyase, EC 4.1.1.44
   H+ + 4-Carboxymuconolactone => CO2 + 3-oxoadipate-enol-lactone  (cytosol_0)
   Genes: COBRAProtein577 [Eubacterium_rectale_M104_1.fna_assembly.RAST.CDS.2065]

(aminomethyl)phosphonate degradation
1. diphosphate phosphohydrolase, EC 3.6.1.1
   PPi + H2O => H+ + 2 Phosphate  (cytosol_0)
   Genes: COBRAProtein8 [Eubacterium_rectale_M104_1.fna_assembly.RAST.CDS.1660]

Taurine and hypotaurine metabolism
1. ATP:acetate phosphotransferase, EC 2.7.2.1, 2.7.2.15
   ATP + Acetate <=> ADP + Acetylphosphate  (cytosol_0)
   Genes: COBRAProtein10 [Eubacterium_rectale_M104_1.fna_assembly.RAST.CDS.1641]
2. acetyl CoA phosphate acetyltransferase, EC 2.3.1.8
   Acetyl-CoA + Phosphate <=> CoA + Acetylphosphate  (cytosol_0)
   Genes: COBRAProtein49 [Eubacterium_rectale_M104_1.fna_assembly.RAST.CDS.1692]

Fatty Acid Degradation
1. Acetyl-CoA:acetyl-CoA C-acetyltransferase, EC 2.3.1.9
   2 Acetyl-CoA => CoA + Acetoacetyl-CoA  (cytosol_0)
   Genes: COBRAProtein17 [Eubacterium_rectale_M104_1.fna_assembly.RAST.CDS.2331] or COBRAProtein17 [Eubacterium_rectale_M104_1.fna_assembly.RAST.CDS.2331]

Carbon fixation in photosynthetic organisms
1. Sedoheptulose 1,7-bisphosphate D-glyceraldehyde-3-phosphate-lyase, EC 4.1.2.-, 4.1.2.13
   Sedoheptulose 1,7-bisphosphate <=> Glycerone-phosphate + D-Erythrose4-phosphate  (cytosol_0)
   Genes: COBRAProtein40 [Eubacterium_rectale_M104_1.fna_assembly.RAST.CDS.2360]
2. D Fructose 6 phosphate D glyceraldehyde 3 phosphate glycolaldehyde transferase, EC 2.2.1.1
   D-fructose-6-phosphate + Glyceraldehyde3-phosphate <=> D-Xylulose5-phosphate + D-Erythrose4-phosphate  (cytosol_0)
   Genes: COBRAProtein100 [Eubacterium_rectale_M104_1.fna_assembly.RAST.CDS.519] or COBRAProtein101 [Eubacterium_rectale_M104_1.fna_assembly.RAST.CDS.732] or COBRAProtein102 [Eubacterium_rectale_M104_1.fna_assembly.RAST.CDS.733] or COBRAProtein99 [Eubacterium_rectale_M104_1.fna_assembly.RAST.CDS.518]

Butanoate metabolism
1. rxn02527, EC 1.1.1.-
   H+ + NADH + Butanal => NAD + n-Butanol  (cytosol_0)
   Genes: COBRAProtein52 [Eubacterium_rectale_M104_1.fna_assembly.RAST.CDS.1287]
2. Acetoacetate:CoA ligase (AMP-forming), EC 6.2.1.16
   CoA + ATP + Acetoacetate => PPi + H+ + AMP + Acetoacetyl-CoA  (cytosol_0)
   Genes: COBRAProtein132 [Eubacterium_rectale_M104_1.fna_assembly.RAST.CDS.2150]

ATP biosynthesis
1. F1 ATPase, EC 3.6.3.14, 7.1.2.2
   ADP [cytosol_0] + Phosphate [cytosol_0] + 4 H+ [extracellular_0] <=> 3 H+ [cytosol_0] + ATP [cytosol_0] + H2O [cytosol_0]
   Genes: COBRAProtein61 [Eubacterium_rectale_M104_1.fna_assembly.RAST.CDS.1064] or COBRAProtein64 [Eubacterium_rectale_M104_1.fna_assembly.RAST.CDS.292] or ((COBRAProtein68 [Eubacterium_rectale_M104_1.fna_assembly.RAST.CDS.296] or COBRAProtein57 [Eubacterium_rectale_M104_1.fna_assembly.RAST.CDS.1060]) and (COBRAProtein70 [Eubacterium_rectale_M104_1.fna_assembly.RAST.CDS.298] or COBRAProtein55 [Eubacterium_rectale_M104_1.fna_assembly.RAST.CDS.1058]) and (COBRAProtein62 [Eubacterium_rectale_M104_1.fna_assembly.RAST.CDS.290] or COBRAProtein63 [Eubacterium_rectale_M104_1.fna_assembly.RAST.CDS.291]) and (COBRAProtein56 [Eubacterium_rectale_M104_1.fna_assembly.RAST.CDS.1059] or COBRAProtein69 [Eubacterium_rectale_M104_1.fna_assembly.RAST.CDS.297]) and (COBRAProtein72 [Eubacterium_rectale_M104_1.fna_assembly.RAST.CDS.346] or COBRAProtein71 [Eubacterium_rectale_M104_1.fna_assembly.RAST.CDS.299] or COBRAProtein54 [Eubacterium_rectale_M104_1.fna_assembly.RAST.CDS.1057]) and (COBRAProtein58 [Eubacterium_rectale_M104_1.fna_assembly.RAST.CDS.1061] or COBRAProtein67 [Eubacterium_rectale_M104_1.fna_assembly.RAST.CDS.295])) or COBRAProtein60 [Eubacterium_rectale_M104_1.fna_assembly.RAST.CDS.1063] or COBRAProtein65 [Eubacterium_rectale_M104_1.fna_assembly.RAST.CDS.293] or COBRAProtein59 [Eubacterium_rectale_M104_1.fna_assembly.RAST.CDS.1062] or COBRAProtein66 [Eubacterium_rectale_M104_1.fna_assembly.RAST.CDS.294]

aerobic respiration I (cytochrome c)
1. dihydronicotinamide adenine dinucleotide coenzyme Q reductase, EC 1.6.5.2, 1.6.5.3, 1.6.5.9
   H+ + NADH + Ubiquinone-8 => NAD + Ubiquinol-8  (cytosol_0)
   Genes: COBRAProtein9 [Eubacterium_rectale_M104_1.fna_assembly.RAST.CDS.1929]

Glycerolipid metabolism
1. ATP:glycerol 3-phosphotransferase, EC 2.7.1.30
   ATP + Glycerol => H+ + ADP + Glycerol-3-phosphate  (cytosol_0)
   Genes: COBRAProtein98 [Eubacterium_rectale_M104_1.fna_assembly.RAST.CDS.872]
2. Glycerol:NAD+ oxidoreductase, EC 1.1.1.-, 1.1.1.1, 1.1.1.21
   NAD + Glycerol <=> H+ + NADH + D-Glyceraldehyde  (cytosol_0)
   Genes: COBRAProtein16 [Eubacterium_rectale_M104_1.fna_assembly.RAST.CDS.272] or COBRAProtein14 [Eubacterium_rectale_M104_1.fna_assembly.RAST.CDS.1784] or COBRAProtein15 [Eubacterium_rectale_M104_1.fna_assembly.RAST.CDS.1945]

sedoheptulose bisphosphate bypass
1. ATP:Sedoheptulose 7-phosphate 1-phosphotransferase, EC 2.7.1.11
   ATP + Sedoheptulose7-phosphate => H+ + ADP + Sedoheptulose 1,7-bisphosphate  (cytosol_0)
   Genes: COBRAProtein6 [Eubacterium_rectale_M104_1.fna_assembly.RAST.CDS.514] or COBRAProtein5 [Eubacterium_rectale_M104_1.fna_assembly.RAST.CDS.2121]

Biosynthesis of siderophore group nonribosomal peptides
1. Isochorismate pyruvate-hydrolase, EC 3.3.2.1
   H2O + Isochorismate => Pyruvate + 2,3-Dihydroxy-2,3-dihydrobenzoate  (cytosol_0)
   Genes: COBRAProtein131 [Eubacterium_rectale_M104_1.fna_assembly.RAST.CDS.11]

Lysine degradation
1. L lysine carboxy lyase cadaverine forming, EC 4.1.1.18
   H+ + L-Lysine => CO2 + Cadaverine  (cytosol_0)
   Genes: COBRAProtein136 [Eubacterium_rectale_M104_1.fna_assembly.RAST.CDS.1452]
2. 6-Amino-2-oxohexanoate cyclation
   2-Oxo-6-aminocaproate => H+ + H2O + delta1-Piperideine-2-carboxylate  (cytosol_0)
   Genes: unknown gene

S-adenosyl-L-methionine cycle I
1. S ribosylhomocysteine lyase, EC 4.4.1.21
   S-Ribosylhomocysteine => Homocysteine + 4-5-dihydroxy-2-3-pentanedione  (cytosol_0)
   Genes: COBRAProtein166 [Eubacterium_rectale_M104_1.fna_assembly.RAST.CDS.877]

Nitrogen metabolism
1. carbamate hydro-lyase, EC 3.5.1.110, 4.2.1.104
   2 H+ + Carbamate => CO2 + NH3  (cytosol_0)
   Genes: unknown gene
2. ammonia NAD plus oxidoreductase, EC 1.7.1.10, 1.7.99.1
   H2O + NH3 + NAD <=> 2 H+ + NADH + Hydroxylamine  (cytosol_0)
   Genes: COBRAProtein372 [Eubacterium_rectale_M104_1.fna_assembly.RAST.CDS.1496]

poly(ribitol phosphate) wall teichoic acid biosynthesis I (B. subtilis)
1. UDP N acetyl D mannosamine N acetyl beta D glucosaminyldiphosphoundecaprenol beta 1 4 N acetylmannosaminyltransferase, EC 2.4.1.187
   UDP-N-acetyl-D-mannosamine + Undecaprenyl diphospho N-acetyl-glucosamine <=> UDP + N-Acetyl-beta-D-mannosaminyl-1,4-N-acetyl-D- glucosaminyldiphosphoundecaprenol  (cytosol_0)
   Genes: COBRAProtein287 [Eubacterium_rectale_M104_1.fna_assembly.RAST.CDS.2350]

Sulfur metabolism
1. AMP sulfite acceptor oxidoreductase adenosine 5 phosphosulfate forming, EC 1.8.99.2
   APS + FADH2 => 2 H+ + AMP + Sulfite + FAD  (cytosol_0)
   Genes: COBRAProtein303 [Eubacterium_rectale_M104_1.fna_assembly.RAST.CDS.757] and COBRAProtein304 [Eubacterium_rectale_M104_1.fna_assembly.RAST.CDS.758]
2. adenosine 3 5 bisphosphate sulfite oxidized thioredoxin oxidoreductase 3 phosphoadenosine 5 phosphosulfate forming, EC 1.8.4.8
   trdrd + 3-phosphoadenylylsulfate => H+ + trdox + Sulfite + Adenosine 3-5-bisphosphate  (cytosol_0)
   Genes: COBRAProtein565 [Eubacterium_rectale_M104_1.fna_assembly.RAST.CDS.1212] or COBRAProtein566 [Eubacterium_rectale_M104_1.fna_assembly.RAST.CDS.1931] or COBRAProtein567 [Eubacterium_rectale_M104_1.fna_assembly.RAST.CDS.2265]

Lipopolysaccharide biosynthesis
1. 3-Deoxy-D-manno-octulosonate-8-phosphate 8-phosphohydrolase, EC 3.1.3.45
   H2O + 3-Deoxy-D-manno-octulosonate8-phosphate => Phosphate + KDO  (cytosol_0)
   Genes: COBRAProtein305 [Eubacterium_rectale_M104_1.fna_assembly.RAST.CDS.601]
2. 3 Hydroxytetradecanoly acyl carrier protein UDP N acetyl glucosamine 3 O 3 hydroxytetradecanoyltransferase, EC 2.3.1.129
   H+ + UDP-N-acetylglucosamine + HMA => ACP + UDP-3-O-(beta-hydroxymyristoyl)-N-acetylglucosamine  (cytosol_0)
   Genes: COBRAProtein232 [Eubacterium_rectale_M104_1.fna_assembly.RAST.CDS.1374] or COBRAProtein233 [Eubacterium_rectale_M104_1.fna_assembly.RAST.CDS.1636] or COBRAProtein234 [Eubacterium_rectale_M104_1.fna_assembly.RAST.CDS.2151]

L-lysine biosynthesis I
1. L Aspartate 4 semialdehyde hydro lyase adding pyruvate and cyclizing, EC 4.2.1.52
   Pyruvate + L-Aspartate4-semialdehyde => H+ + 2 H2O + Dihydrodipicolinate  (cytosol_0)
   Genes: COBRAProtein306 [Eubacterium_rectale_M104_1.fna_assembly.RAST.CDS.1656] or COBRAProtein307 [Eubacterium_rectale_M104_1.fna_assembly.RAST.CDS.817]

superpathway of phospholipid biosynthesis I (bacteria)
1. acyl CoA sn glycerol 3 phosphate 1 O acyltransferase, EC 2.3.1.15
   Glycerol-3-phosphate + strcoa => CoA + 1-octadecanoyl-sn-glycerol 3-phosphate  (cytosol_0)
   Genes: COBRAProtein189 [Eubacterium_rectale_M104_1.fna_assembly.RAST.CDS.3284]

Biotin metabolism
1. Biotin:CoA ligase (AMP-forming), EC 6.2.1.11, 6.3.4.10, 6.3.4.11
   ATP + BIOT => PPi + Biotinyl-5-AMP  (cytosol_0)
   Genes: COBRAProtein242 [Eubacterium_rectale_M104_1.fna_assembly.RAST.CDS.207]
2. Biotinyl-5'-AMP:apo-[carboxylase] ligase (AMP-forming), EC 6.3.4.10, 6.3.4.11, 6.3.4.15
   Biotinyl-5-AMP + Apo-[carboxylase] <=> H+ + AMP + Holo-[carboxylase]  (cytosol_0)
   Genes: COBRAProtein242 [Eubacterium_rectale_M104_1.fna_assembly.RAST.CDS.207]

rubber biosynthesis
1. Farnesyl diphosphate Isopentenyl diphosphate farnesyl cistransferase, EC 2.5.1.-
   Isopentenyldiphosphate + Farnesyldiphosphate => PPi + H+ + trans,trans,cis-Geranylgeranyl diphosphate  (cytosol_0)
   Genes: COBRAProtein467 [Eubacterium_rectale_M104_1.fna_assembly.RAST.CDS.2855]

glycerol degradation V
1. Phosphoenolpyruvate:glycerone phosphotransferase, EC 2.7.1.121
   Phosphoenolpyruvate + Glycerone <=> Pyruvate + Glycerone-phosphate  (cytosol_0)
   Genes: COBRAProtein97 [Eubacterium_rectale_M104_1.fna_assembly.RAST.CDS.933] or COBRAProtein96 [Eubacterium_rectale_M104_1.fna_assembly.RAST.CDS.2673]

Glutathione metabolism
1. L cysteinylglycine dipeptidase, EC 3.4.11.1, 3.4.11.2, 3.4.11.23
   H2O + Cys-Gly <=> Glycine + L-Cysteine  (cytosol_0)
   Genes: COBRAProtein164 [Eubacterium_rectale_M104_1.fna_assembly.RAST.CDS.2479] or COBRAProtein165 [Eubacterium_rectale_M104_1.fna_assembly.RAST.CDS.2594]
2. glutathione gamma glutamylaminopeptidase, EC 2.3.2.2, 3.4.19.13
   L-Glutamate + Cys-Gly => H2O + GSH  (cytosol_0)
   Genes: unknown gene

adenosylcobalamin biosynthesis II (aerobic)
1. S-adenosyl-L-methionine:uroporphyrinogen-III C-methyltransferase, EC 2.1.1.107
   S-Adenosyl-L-methionine + UroporphyrinogenIII <=> H+ + S-Adenosyl-homocysteine + Precorrin 1  (cytosol_0)
   Genes: COBRAProtein262 [Eubacterium_rectale_M104_1.fna_assembly.RAST.CDS.2258]
2. S-adenosyl-L-methionine:precorrin-1 C-methyltransferase, EC 2.1.1.107
   S-Adenosyl-L-methionine + Precorrin 1 <=> S-Adenosyl-homocysteine + Precorrin 2  (cytosol_0)
   Genes: COBRAProtein262 [Eubacterium_rectale_M104_1.fna_assembly.RAST.CDS.2258]

D-Alanine metabolism
1. alanine racemase, EC 5.1.1.1
   L-Alanine <=> D-Alanine  (cytosol_0)
   Genes: COBRAProtein370 [Eubacterium_rectale_M104_1.fna_assembly.RAST.CDS.341] or COBRAProtein507 [Eubacterium_rectale_M104_1.fna_assembly.RAST.CDS.3325]
2. D-AlanineD-Alanine ligase (ADP-forming), EC 6.3.2.4
   ATP + 2 D-Alanine => H+ + ADP + Phosphate + Ala-Ala  (cytosol_0)
   Genes: COBRAProtein595 [Eubacterium_rectale_M104_1.fna_assembly.RAST.CDS.1159]

Tryptophan metabolism
1. rxn02989
   2-Amino-3-carboxymuconate semialdehyde => H2O + Quinolinate  (cytosol_0)
   Genes: unknown gene

ophiobolin F biosynthesis
1. geranylgeranyl diphosphate isopentenyl diphosphate transtransferase, EC 2.5.1.81
   Isopentenyldiphosphate + Geranylgeranyl diphosphate => PPi + H+ + pendp  (cytosol_0)
   Genes: COBRAProtein308 [Eubacterium_rectale_M104_1.fna_assembly.RAST.CDS.2754]

Selenocompound metabolism
1. ATP:selenide, water phosphotransferase, EC 2.7.9.3
   ATP + H2O + Selenide => 2 H+ + AMP + Phosphate + Selenophosphate  (cytosol_0)
   Genes: COBRAProtein575 [Eubacterium_rectale_M104_1.fna_assembly.RAST.CDS.1386]

beta-Alanine metabolism
1. L aspartate 1 carboxy lyase beta alanine forming, EC 4.1.1.11, 4.1.1.15
   H+ + L-Aspartate => CO2 + beta-Alanine  (cytosol_0)
   Genes: COBRAProtein588 [Eubacterium_rectale_M104_1.fna_assembly.RAST.CDS.782]
2. Pantoate beta alanine ligase AMP forming, EC 6.3.2.1
   ATP + beta-Alanine + Pantoate => PPi + 2 H+ + AMP + PAN  (cytosol_0)
   Genes: COBRAProtein630 [Eubacterium_rectale_M104_1.fna_assembly.RAST.CDS.783]

long-chain fatty acid activation
1. acyl coenzyme A ligase, EC 6.2.1.3
   CoA + ATP + ocdca => PPi + H+ + AMP + strcoa  (cytosol_0)
   Genes: COBRAProtein132 [Eubacterium_rectale_M104_1.fna_assembly.RAST.CDS.2150]
2. acyl coenzyme A ligase, EC 6.2.1.3
   CoA + ATP + Myristic acid => PPi + H+ + AMP + Myristoyl-CoA  (cytosol_0)
   Genes: COBRAProtein132 [Eubacterium_rectale_M104_1.fna_assembly.RAST.CDS.2150]

9-decynoate biosynthesis
1. acyl-[acyl-carrier-protein] synthetase  (n-C10:0), EC 6.2.1.20
   ATP + ACP + Decanoate => PPi + H+ + AMP + Decanoyl-ACP  (cytosol_0)
   Genes: COBRAProtein232 [Eubacterium_rectale_M104_1.fna_assembly.RAST.CDS.1374] or COBRAProtein233 [Eubacterium_rectale_M104_1.fna_assembly.RAST.CDS.1636] or COBRAProtein234 [Eubacterium_rectale_M104_1.fna_assembly.RAST.CDS.2151]

Folate biosynthesis
1. 7,8-dihydropteroate:L-glutamate ligase (ADP-forming), EC 6.3.2.12, 6.3.2.17
   ATP + L-Glutamate + Dihydropteroate => H+ + ADP + Phosphate + Dihydrofolate  (cytosol_0)
   Genes: COBRAProtein170 [Eubacterium_rectale_M104_1.fna_assembly.RAST.CDS.668] and COBRAProtein170 [Eubacterium_rectale_M104_1.fna_assembly.RAST.CDS.668]

thiamine diphosphate biosynthesis I (E. coli)
1. thiamin phosphate synthase, EC 2.5.1.3
   2 H+ + 4-Amino-2-methyl-5-diphosphomethylpyrimidine + (2R,5Z)-4-methyl-5-[2-(phosphonatooxy)ethylidene]-2,5-dihydro-1,3-thiazole-2-carboxylate => PPi + CO2 + Thiamine phosphate  (cytosol_0)
   Genes: COBRAProtein213 [Eubacterium_rectale_M104_1.fna_assembly.RAST.CDS.812]

thiazole biosynthesis II (aerobic bacteria)
1. ATP:[ThiS] adenylyltransferase, EC 2.7.7.73, 2.7.7.M15
   PPi + Adenylated-ThiS-Proteins => ATP + C-terminal Gly-Gly residue  (cytosol_0)
   Genes: COBRAProtein661 [Eubacterium_rectale_M104_1.fna_assembly.RAST.CDS.2263]
2. thiazole synthase, EC 2.8.1.10
   H+ + 2 H2O + (2R,5Z)-4-methyl-5-[2-(phosphonatooxy)ethylidene]-2,5-dihydro-1,3-thiazole-2-carboxylate + C-terminal Gly-Gly residue => 1-deoxy-D-xylulose5-phosphate + Iminoglycine + C-terminal Gly-NH-CH(2)-C(O)SH residue  (cytosol_0)
   Genes: COBRAProtein655 [Eubacterium_rectale_M104_1.fna_assembly.RAST.CDS.435]

L-lysine degradation VII
1. RXN-8243
   H2O2 + 2-Oxo-6-aminocaproate => H2O + CO2 + 5-Aminopentanoate  (cytosol_0)
   Genes: unknown gene

cytidylyl molybdenum cofactor biosynthesis
1. molybdenum cofactor cytidylyltransferase, EC 2.7.7.76
   CTP + Mo-molybdopterin <=> PPi + MCD  (cytosol_0)
   Genes: COBRAProtein112 [Eubacterium_rectale_M104_1.fna_assembly.RAST.CDS.1380]

thiazole biosynthesis I (facultative anaerobic bacteria)
1. rxn42709_c0, EC 4.1.99.19
   NADPH + S-Adenosyl-L-methionine + L-Tyrosine <=> NADP + L-Methionine + 5'-Deoxyadenosine + Iminoglycine + p-Cresol  (cytosol_0)
   Genes: COBRAProtein658 [Eubacterium_rectale_M104_1.fna_assembly.RAST.CDS.434]

methylerythritol phosphate pathway I
1. rxn43581_c0, EC 1.17.7.3
   H2O + 1-Hydroxy-2-methyl-2-butenyl 4-diphosphate + Oxidized-flavodoxins <=> 2 H+ + 2-C-methyl-D-erythritol2-4-cyclodiphosphate + Reduced-flavodoxins  (cytosol_0)
   Genes: COBRAProtein665 [Eubacterium_rectale_M104_1.fna_assembly.RAST.CDS.2851]

glycogen degradation I
1. maltodextrin phosphorylase, EC 2.4.1.1
   Maltotetraose + Phosphate => Glucose-1-phosphate + Amylotriose  (cytosol_0)
   Genes: COBRAProtein223 [Eubacterium_rectale_M104_1.fna_assembly.RAST.CDS.703] or COBRAProtein222 [Eubacterium_rectale_M104_1.fna_assembly.RAST.CDS.2124]

iron reduction and absorption
1. Fe2 plus NAD plus oxidoreductase, EC 1.16.1.7
   H+ + NAD + 2 Fe2+ <=> NADH + 2 fe3  (cytosol_0)
   Genes: unknown gene

superpathway of chorismate metabolism
1. 1,4-dihydroxy-2-naphthoate octaprenyltransferase, EC 2.5.1.74
   Farnesylfarnesylgeraniol + 1-4-Dihydroxy-2-naphthoate => PPi + CO2 + 2-Demethylmenaquinol 8  (cytosol_0)
   Genes: unknown gene

enterobacterial common antigen biosynthesis
1. UDP N acetyl D glucosamine undecaprenyl phosphate N acetyl D glucosamine phosphotransferase, EC 2.7.8.33
   UDP-N-acetylglucosamine + Undecaprenylphosphate => UMP + Undecaprenyl diphospho N-acetyl-glucosamine  (cytosol_0)
   Genes: unknown gene